# Quorum sensing - Zymomonas mobilis subsp. mobilis ZM4
KEGG pathway zmo02024
Organism: Zymomonas mobilis subsp. mobilis ZM4 (Prokaryotes > Bacteria > Alphaproteobacteria > Zymomonas)
Projected from a reference pathway through KEGG orthologs, so not all of it need apply to this organism.
Class: Cellular Processes > Cellular community - prokaryotes

Quorum sensing (QS) is a regulatory system that allows bacteria to share information about cell density and adjust gene expression accordingly. All QS bacteria produce and release chemical signal molecules called autoinducers (AIs) that increase in concentration as a function of cell density. The most commonly studied AIs belong to one of the following three categories: acylated homoserine lactones, also referred to as AI-1, used by Gram-negative bacteria; peptide signals, used by Gram-positive bacteria; and AI-2, used by both Gram-negative and Gram-positive bacteria. QS can be divided into at least 4 steps: production of AIs by the bacterial cell; release of AIs, either actively or passively, into the surrounding environment; recognition of AIs by specific receptors; and leading to changes in gene regulation once they exceed a threshold concentration. The processes controlled by QS include virulence, competence, conjugation, antibiotic production, motility, sporulation, and biofilm formation.

Genes
- ZMO0347: RNA chaperone Hfq [K03666]
- ZMO0468: anthranilate synthase component I [K01657; EC 4.1.3.27]
- ZMO0201: glutamine amidotransferase of anthranilate synthase [K01658; EC 4.1.3.27]
- ZMO0187: 3-deoxy-7-phosphoheptulonate synthase [K01626; EC 2.5.1.54]
- ZMO0252: major intrinsic protein [K20276]
- ZMO1235: ferric uptake regulator, Fur family [K09823]
- ZMO1698: GTP cyclohydrolase II [K01497; EC 3.5.4.25]
- ZMO0476: riboflavin biosynthesis protein RibD [K11752; EC 3.5.4.26, 1.1.1.193]
- ZMO0285: RND efflux system, outer membrane lipoprotein, NodT family [K18139]
- ZMO2008: binding-protein-dependent transport systems inner membrane component [K02033]
- ZMO0982: binding-protein-dependent transport systems inner membrane component [K02034]
- ZMO0981: ABC transporter related protein [K02031, K02032]
- ZMO1626: YidC translocase/secretase [K03217]
- ZMO2006: preprotein translocase, SecE subunit [K03073]
- ZMO0464: preprotein translocase, SecG subunit [K03075]
- ZMO0537: preprotein translocase, SecY subunit [K03076]
- ZMO1898: preprotein translocase, YajC subunit [K03210]
- ZMO0924: preprotein translocase, SecA subunit [K03070; EC 7.4.2.8]
- ZMO1070: signal recognition particle-docking protein FtsY [K03110]
- ZMO1638: protein-export protein SecB [K03071]
- ZMO1075: signal recognition particle protein [K03106; EC 3.6.5.4]
